Cecum.out.p_ctg.gfa.seq.fa.len.circular.fa.085 (ParkinsonLab/ChickenGIT_modeling): beta-alanine degradation II
Organism: an organism or community that the file does not name
3 reactions and 1 gene.

1. 3-Oxopropanoate:NAD+ oxidoreductase (decarboxylating, CoA-acetylating) (rxn00501_c0), EC 1.2.1.18
   NAD + CoA + 3-Oxopropanoate => CO2 + NADH + Acetyl-CoA  (cytosol)
   Genes: Cecum_out_p_ctg_gfa_seq_fa_len_circular__917476_916109

2. 3-Oxopropanoate:NADP+ oxidoreductase (decarboxylating, CoA-acetylating) (rxn00502_c0), EC 1.2.1.18
   CoA + NADP + 3-Oxopropanoate => CO2 + Acetyl-CoA + NADPH  (cytosol)
   Genes: Cecum_out_p_ctg_gfa_seq_fa_len_circular__917476_916109

3. 3-oxopropanoate:NADP+ oxidoreductase (CoA-malonylating) (rxn00532_c0), EC 1.2.1.18
   CoA + NADP + 3-Oxopropanoate <=> H+ + NADPH + Malonyl-CoA  (cytosol)
   Genes: Cecum_out_p_ctg_gfa_seq_fa_len_circular__917476_916109